MGYG000313469.gff (ParkinsonLab/ChickenGIT_modeling): inosine 5'-phosphate degradation
Organism: an organism or community that the file does not name
13 reactions and 3 genes.

- H2O + NAD + IMP <=> H+ + NADH + XMP in the cytosol. IMP:NAD+ oxidoreductase (EC 1.1.1.205, 1.2.1.14), encoded by MGYG000313469_53_6734_8179.
- Phosphate + Adenosine <=> Adenine + Ribose 1-phosphate in the cytosol. Adenosine:phosphate alpha-D-ribosyltransferase (EC 2.4.2.1), encoded by MGYG000313469_51_5697_6386.
- Phosphate + Deoxyadenosine <=> Adenine + deoxyribose-1-phosphate in the cytosol. Deoxyadenosine:orthophosphate ribosyltransferase (EC 2.4.2.1), encoded by MGYG000313469_51_5697_6386.
- Phosphate + Deoxyguanosine <=> Guanine + deoxyribose-1-phosphate in the cytosol. Deoxyguanosine:orthophosphate ribosyltransferase (EC 2.4.2.2, 2.4.2.4), encoded by MGYG000313469_51_5697_6386 or MGYG000313469_51_8176_9372.
- Phosphate + Guanosine <=> Ribose 1-phosphate + Guanine in the cytosol. guanosine:phosphate alpha-D-ribosyltransferase (EC 2.4.2.1), encoded by MGYG000313469_51_5697_6386.
- Phosphate + Inosine <=> Ribose 1-phosphate + HYXN in the cytosol. inosine:phosphate alpha-D-ribosyltransferase (EC 2.4.2.1), encoded by MGYG000313469_51_5697_6386.
- Phosphate + Deoxyinosine <=> HYXN + deoxyribose-1-phosphate in the cytosol. Deoxyinosine:orthophosphate ribosyltransferase (EC 2.4.2.2, 2.4.2.4), encoded by MGYG000313469_51_5697_6386 or MGYG000313469_51_8176_9372.
- Phosphate + Deoxyuridine <=> Uracil + deoxyribose-1-phosphate in the cytosol. deoxyuridine:orthophosphate 2-deoxy-D-ribosyltransferase (EC 2.4.2.2, 2.4.2.4), encoded by MGYG000313469_51_5697_6386 or MGYG000313469_51_8176_9372.
- Phosphate + Nebularine <=> Ribose 1-phosphate + Purine in the cytosol. purine-nucleoside:phosphate ribosyltransferase (EC 2.4.2.1), encoded by MGYG000313469_51_5697_6386.
- Phosphate + N-Ribosylnicotinamide => H+ + Ribose 1-phosphate + Nicotinamide in the cytosol. N-Ribosylnicotinamide:orthophosphate ribosyltransferase (EC 2.4.2.1), encoded by MGYG000313469_51_5697_6386.
- Phosphate + Nicotinate D-ribonucleoside => H+ + Ribose 1-phosphate + Niacin in the cytosol. Nicotinate D-ribonucleoside:orthophosphate ribosyltransferase (EC 2.4.2.1), encoded by MGYG000313469_51_5697_6386.
- Phosphate + Xanthosine => Ribose 1-phosphate + XAN in the cytosol. Xanthosine:orthophosphate ribosyltransferase (EC 2.4.2.1), encoded by MGYG000313469_51_5697_6386.
- H2O + NAD + 6-Thioinosine 5'-monophosphate <=> H+ + NADH + 6-Thioxanthine 5'-monophosphate in the cytosol. 6-thioinosine 5'-monophosphate:NAD+ oxidoreductase (EC 1.1.1.205, 1.2.1.14), encoded by MGYG000313469_53_6734_8179.